One subsystem of AGORA2 Haemophilus influenzae 10810, a genome-scale metabolic model of Haemophilus influenzae 10810, version 2.01: 6 reactions and 2 genes.
Reactions are grouped by the subsystem they have in other AGORA2 strains.

- 4 H2O + O2 + 4 Sulfur → 2 Hydrogen sulfide + 4 H+ + 2 Sulfite in the cytoplasm. sulfur:oxygen oxidoreductase (hydrogen-sulfide- and sulfite-forming), no gene assigned.
- Hydrogen sulfide + 2 O2 → 2 H+ + sulfate in the cytoplasm. Hydrogen sulfide oxidation, no gene assigned.
- AMP + FAD + 2 H+ + Sulfite → 5-adenylyl sulfate(2-) + FADH2 in the cytoplasm. AMP,sulfite:(FAD) oxidoreductase, irreversible, no gene assigned.
- 5 H+ + 3 NADPH + Sulfite → 3 H2O + Hydrogen sulfide + 3 NADP+ in the cytoplasm. sulfite reductase (NADPH2) (EC 1.8.1.2), no gene assigned.
- hydrogen cyanide + thiosulfate(2-) ⇌ H+ + Sulfite + thiocyanate in the cytoplasm. Thiosulfate Sulfurtransferase (EC 2.8.1.1), encoded by HIB_RS04310. MetaNetX MNXR68599.
- H+ + NADPH + Oxidized thioredoxin ⇌ NADP+ + Reduced thioredoxin in the cytoplasm. Thioredoxin reductase (EC 1.8.1.9), encoded by HIB_RS06830. MetaNetX MNXR84310.

Genes: HIB_RS04310, HIB_RS06830

Subsystem: Sulfur metabolism